(S)-propane-1,2-diol degradation in Phycisphaera mikurensis
Subsystem of Phycisphaera-mikurensis (paromita98/RECONSTRUCTION-OF-GENOME-SCALE-METABOLIC-MODEL), a genome-scale metabolic model of Phycisphaera mikurensis. It holds 17 reactions.

1. Ethanol:NAD+ oxidoreductase, EC 1.1.1.1
   NAD + Ethanol ⇌ H+ + NADH + Acetaldehyde  (cytosol)

2. Glycerol:NAD+ oxidoreductase, EC 1.1.1.1
   NAD + Glycerol ⇌ H+ + NADH + D-Glyceraldehyde  (cytosol)

3. Retinol:NAD+ oxidoreductase, EC 1.1.1.1
   NAD + Retinol ⇌ H+ + NADH + Retinal  (cytosol)

4. Propane-1,3-diol:NAD+ 1-oxidoreductase, EC 1.1.1.1
   H+ + NADH + Propanal ⇌ NAD + Optal  (cytosol)

5. Phenylethylalcohol:NAD+ oxidoreductase, EC 1.1.1.1
   NAD + 2-phenylethanol ⇌ H+ + NADH + alpha-Tolualdehyde  (cytosol)

6. 4-Hydroxyphenylethanol:NAD+ oxidoreductase, EC 1.1.1.1
   NAD + Tyrosol ⇌ H+ + NADH + 4-Hydroxyphenylacetaldehyde  (cytosol)

7. rxn03282, EC 1.1.1.1
   NAD + 5beta-Cholestane-3alpha,7alpha,26-triol ⇌ H+ + NADH + 3alpha,7alpha-Dihydroxy-5beta-cholestan-26-al  (cytosol)

8. 3,4-Dihydroxyphenylethyleneglycol:NAD+ oxidoreductase, EC 1.1.1.1
   NAD + 3,4-Dihydroxyphenylethyleneglycol ⇌ H+ + NADH + 3,4-Dihydroxymandelaldehyde  (cytosol)

9. 3-Methylbutanol:NAD(P) oxidoreductase, EC 1.1.1.1
   NAD + Isoamyl alcohol ⇌ H+ + NADH + 3-Methylbutanal  (cytosol)

10. 1-hydroxymethylnaphthalene:NAD+ oxidoreductase, EC 1.1.1.1
   NAD + 1-Naphthalenemethanol ⇌ H+ + NADH + 1-Naphthaldehyde  (cytosol)

11. (2-naphthyl)methanol:NAD+ oxidoreductase, EC 1.1.1.1
   NAD + (2-Naphthyl)methanol ⇌ H+ + NADH + 2-Naphthaldehyde  (cytosol)

12. Trichloroethanol:NAD+ oxidoreductase, EC 1.1.1.1
   H+ + NADH + Chloral hydrate → H2O + NAD + Trichloroethanol  (cytosol)

13. alcophosphamide:NAD+ oxidoreductase, EC 1.1.1.1
   H+ + NADH + Aldophosphamide ⇌ NAD + Alcophosphamide  (cytosol)

14. 2-phenyl-1,3-propanediol monocarbamate:NAD+ oxidoreductase, EC 1.1.1.1
   NAD + 2-Phenyl-1,3-propanediol monocarbamate ⇌ H+ + NADH + 3-Carbamoyl-2-phenylpropionaldehyde  (cytosol)

15. 4-hydroxy-5-phenyltetrahydro-1,3-oxazin-2-one:NAD+ oxidoreductase, EC 1.1.1.1
   NAD + 4-Hydroxy-5-phenyltetrahydro-1,3-oxazin-2-one ⇌ H+ + NADH + 5-Phenyl-1,3-oxazinane-2,4-dione  (cytosol)

16. trans-3-Chloro-2-propene-1-ol:NAD+ oxidoreductase, EC 1.1.1.1
   NAD + trans-3-Chloro-2-propene-1-ol ⇌ H+ + NADH + 3-Chloroallyl aldehyde  (cytosol)

17. cis-3-Chloro-2-propene-1-ol:NAD+ oxidoreductase, EC 1.1.1.1
   NAD + cis-3-Chloro-2-propene-1-ol ⇌ H+ + NADH + cis-3-Chloroallyl aldehyde  (cytosol)